B3R18 (sirno/niche_expansion_data): Galactose metabolism
Organism: an organism or community that the file does not name
5 reactions and 2 genes.
The model file names no subsystems; reactions are grouped by the subsystem or pathway that their identifiers have in BiGG, VMH, KEGG or MetaCyc, so a group may be only a fragment of its pathway.

reaction | equation | compartment | EC | gene rule | PMID
6-phospho-beta-galactosidase | H2O + Lactose-6-phosphate -> D-Glucose + D-Galactose 6-phosphate | cytosol | - | SEED_fig_6666666_289155_peg_1089 | -
Galactose-6-phosphate isomerase | D-Galactose 6-phosphate <-> D-Tagatose 6-phosphate | cytosol | - | - | -
Galactose 1 phosphate uridylyltransferase | Alpha-D-Galactose 1-phosphate + H+ + UTP <-> Diphosphate + UDPgalactose | cytosol | 2.7.7.64 | - | -
Beta-glucuronidase (tryptophanyl) | H2O + Tryptophanyl-beta-D-glucuronide -> D-Glucuronate + H+ + L-Tryptophan | cytosol | - | SEED_fig_6666666_289155_peg_2086 | -
Glucuronosyltransferase (tryptophanyl) | L-Tryptophan + UDP-D-glucuronate <-> UDP + Tryptophanyl-beta-D-glucuronide | cytosol | - | - | -

Genes: SEED_fig_6666666_289155_peg_1089, SEED_fig_6666666_289155_peg_2086